Glutamate metabolism in Bacteroides vulgatus ERR2230128
Subsystem of AGORA2 Bacteroides vulgatus ERR2230128, a genome-scale metabolic model of Bacteroides vulgatus ERR2230128, version 2.01. It holds 9 reactions and 15 genes.

1. glutamate racemase (GLUR), EC 5.1.1.3
   D-Glutamate <=> L-glutamate  (cytosol)
   Genes: ERR2230128.contigs.RAST.CDS.1991

2. Glutamine Synthetase (GLNS), EC 6.3.1.2
   ATP + L-glutamate + Ammonium => ADP + L-glutamine + proton + hydrogenphosphate  (cytosol)
   Genes: (ERR2230128.contigs.RAST.CDS.2245 or ERR2230128.contigs.RAST.CDS.2179 or ERR2230128.contigs.RAST.CDS.3576) or ERR2230128.contigs.RAST.CDS.3702

3. glutaminase (GLUN), EC 1.4.1.13, 1.4.7.1, 3.5.1.2, 3.5.1.38, 4.3.3.6, 6.3.4.2, 6.3.5.2, 6.3.5.4, 6.3.5.5
   L-glutamine + Water => L-glutamate + Ammonium  (cytosol)
   Genes: (ERR2230128.contigs.RAST.CDS.602 or ERR2230128.contigs.RAST.CDS.555) or ERR2230128.contigs.RAST.CDS.3046

4. Glutamate Decarboxylase (GLUDC), EC 4.1.1.15
   L-glutamate + proton => 4-Aminobutanoate + Carbon dioxide  (cytosol)
   Genes: ERR2230128.contigs.RAST.CDS.556

5. glutamate dehydrogenase (NAD) (GLUDxi), EC 1.4.1.4
   L-glutamate + Water + Nicotinamide adenine dinucleotide => 2-Oxoglutarate + proton + Nicotinamide adenine dinucleotide - reduced + Ammonium  (cytosol)
   Genes: ERR2230128.contigs.RAST.CDS.921 or ERR2230128.contigs.RAST.CDS.929

6. glutamate dehydrogenase (NADP) (GLUDy), EC 1.4.1.4
   L-glutamate + Water + Nicotinamide adenine dinucleotide phosphate <=> 2-Oxoglutarate + proton + Nicotinamide adenine dinucleotide phosphate - reduced + Ammonium  (cytosol)
   Genes: ERR2230128.contigs.RAST.CDS.921

7. L-Glutamate:NADP+ oxidoreductase (transaminating) (GLUOX), EC 1.4.1.13
   2 L-glutamate + Nicotinamide adenine dinucleotide phosphate <=> 2-Oxoglutarate + L-glutamine + proton + Nicotinamide adenine dinucleotide phosphate - reduced  (cytosol)
   Genes: ERR2230128.contigs.RAST.CDS.3568 and (ERR2230128.contigs.RAST.CDS.1393 or ERR2230128.contigs.RAST.CDS.3569)

8. 1-pyrroline-5-carboxylate dehydrogenase (P5CD), EC 1.5.1.12
   1-Pyrroline-5-carboxylate + 2 Water + Nicotinamide adenine dinucleotide => L-glutamate + proton + Nicotinamide adenine dinucleotide - reduced  (cytosol)
   Genes: ERR2230128.contigs.RAST.CDS.1032

9. 1-pyrroline-5-carboxylate dehydrogenase (PUTA3), EC 1.5.1.12
   L-Glutamate 5-semialdehyde + Water + Nicotinamide adenine dinucleotide => L-glutamate + 2 proton + Nicotinamide adenine dinucleotide - reduced  (cytosol)
   Genes: ERR2230128.contigs.RAST.CDS.1032

Genes: ERR2230128.contigs.RAST.CDS.2245, ERR2230128.contigs.RAST.CDS.2179, ERR2230128.contigs.RAST.CDS.3576, ERR2230128.contigs.RAST.CDS.3702, ERR2230128.contigs.RAST.CDS.556, ERR2230128.contigs.RAST.CDS.921, ERR2230128.contigs.RAST.CDS.929, ERR2230128.contigs.RAST.CDS.602, ERR2230128.contigs.RAST.CDS.555, ERR2230128.contigs.RAST.CDS.3046, ERR2230128.contigs.RAST.CDS.3568, ERR2230128.contigs.RAST.CDS.1393, ERR2230128.contigs.RAST.CDS.3569, ERR2230128.contigs.RAST.CDS.1991, ERR2230128.contigs.RAST.CDS.1032